GCA_030296915.1 (dienerlab/2026_strain_course): adipate biosynthesis
Organism: an organism or community that the file does not name
33 reactions and 2 genes.

reaction | equation | compartment | EC | gene rule | PMID
rxn00598_c0: Succinyl-CoA:acetyl-CoA C-acyltransferase | CoA + 3-Oxoadipyl-CoA => Acetyl-CoA + Succinyl-CoA | cytosol | 2.3.1.16, 2.3.1.9 | AP028031_1_1643 | -
rxn01451_c0: (S)-3-Hydroxybutanoyl-CoA:NAD+ oxidoreductase | NAD + (S)-3-Hydroxybutyryl-CoA <=> H+ + NADH + Acetoacetyl-CoA | cytosol | 1.1.1.35 | AP028031_1_1641 | -
rxn02181_c0: 3-Hydroxypropionyl-CoA hydro-lyase | 3-Hydroxypropanoyl-CoA <=> H2O + Acrylyl-CoA | cytosol | 4.2.1.116 | - | -
rxn02911_c0: (S)-3-Hydroxydodecanoyl-CoA hydro-lyase | (S)-3-Hydroxydodecanoyl-CoA <=> H2O + (2E)-Dodecenoyl-CoA | cytosol | 4.2.1.74 | - | -
rxn02934_c0: (2S,3S)-3-Hydroxy-2-methylbutanoyl-CoA hydro-liase | 2-methyl-3-hydroxy-butyryl-CoA <=> H2O + Tiglyl-CoA | cytosol | 4.2.1.150 | - | -
rxn02949_c0: (S)-3-Hydroxyisobutyryl-CoA hydro-lyase | H2O + Methacrylyl-CoA <=> (S)-3-Hydroxyisobutyryl-CoA | cytosol | 4.2.1.150 | - | -
rxn03239_c0: (S)-3-Hydroxyhexadecanoyl-CoA:NAD+ oxidoreductase | NAD + (S)-3-Hydroxyhexadecanoyl-CoA <=> H+ + NADH + 3-Oxopalmitoyl-CoA | cytosol | 1.1.1.35 | AP028031_1_1641 | -
rxn03240_c0: (S)-3-Hydroxyhexadecanoyl-CoA hydro-lyase | (S)-3-Hydroxyhexadecanoyl-CoA <=> H2O + (2E)-Hexadecenoyl-CoA | cytosol | 4.2.1.74 | - | -
rxn03242_c0: (S)-3-Hydroxydodecanoyl-CoA:NAD+ oxidoreductase | NAD + (S)-3-Hydroxydodecanoyl-CoA <=> H+ + NADH + 3-Oxododecanoyl-CoA | cytosol | 1.1.1.35 | AP028031_1_1641 | -
rxn03244_c0: (S)-Hydroxydecanoyl-CoA:NAD+ oxidoreductase | NAD + (S)-Hydroxydecanoyl-CoA <=> H+ + NADH + 3-Oxodecanoyl-CoA | cytosol | 1.1.1.35 | AP028031_1_1641 | -
rxn03245_c0: (S)-Hydroxydecanoyl-CoA hydro-lyase | (S)-Hydroxydecanoyl-CoA <=> H2O + (2E)-Decenoyl-CoA | cytosol | 4.2.1.74 | - | -
rxn03246_c0: (S)-Hydroxyoctanoyl-CoA:NAD+ oxidoreductase | NAD + (S)-Hydroxyoctanoyl-CoA <=> H+ + NADH + 3-Oxooctanoyl-CoA | cytosol | 1.1.1.35 | AP028031_1_1641 | -
rxn03247_c0: (S)-Hydroxyoctanoyl-CoA hydro-lyase | (S)-Hydroxyoctanoyl-CoA <=> H2O + (2E)-Octenoyl-CoA | cytosol | 4.2.1.74 | - | -
rxn03249_c0: (S)-Hydroxyhexanoyl-CoA:NAD+ oxidoreductase | NAD + (S)-Hydroxyhexanoyl-CoA <=> H+ + NADH + 3-Oxohexanoyl-CoA | cytosol | 1.1.1.35 | AP028031_1_1641 | -
rxn03250_c0: (S)-Hydroxyhexanoyl-CoA hydro-lyase | (S)-Hydroxyhexanoyl-CoA <=> H2O + (2E)-Hexenoyl-CoA | cytosol | 4.2.1.74 | - | -
rxn03287_c0: 3alpha,7alpha,24-trihydroxy-5beta-cholestanoyl-CoA:NAD+ oxidoreductase | NAD + 3alpha,7alpha,24-Trihydroxy-5beta-cholestanoyl-CoA <=> H+ + NADH + 3alpha,7alpha-Dihydroxy-5beta-24-oxocholestanoyl-CoA | cytosol | 1.1.1.35 | AP028031_1_1641 | -
rxn03289_c0: 3alpha,7alpha,12alpha,24-tetrahydroxy-5beta-cholestanoyl-CoA:NAD+ oxidoreductase | NAD + 3alpha,7alpha,12alpha,24-Tetrahydroxy-5beta-cholestanoyl-CoA <=> H+ + NADH + 3alpha,7alpha,12alpha-Trihydroxy-5beta-24-oxocholestanoyl-CoA | cytosol | 1.1.1.35 | AP028031_1_1641 | -
rxn15495_c0: 3alpha,7alpha,12alpha,24-tetrahydroxy-5beta-cholestanoyl-CoA:NAD+ oxidoreductase | NAD + (24R,25R)-3alpha,7alpha,12alpha,24-Tetrahydroxy-5beta-cholestan-26- oyl-CoA <=> H+ + NADH + 3alpha,7alpha,12alpha-Trihydroxy-5beta-24-oxocholestanoyl-CoA | cytosol | 1.1.1.35 | AP028031_1_1641 | -
rxn03860_c0: (3S)-3-Hydroxyacyl-CoA:NAD+ oxidoreductase | NAD + (Hydroxymethylphenyl)succinyl-CoA <=> H+ + NADH + Benzoylsuccinyl-CoA | cytosol | 1.1.1.35 | AP028031_1_1641 | -
rxn04750_c0: (S)-3-hydroxyacyl-CoA:NAD+ oxidoreductase | H+ + NADH + 3-Oxoadipyl-CoA => NAD + (3S)-3-Hydroxyadipyl-CoA | cytosol | 1.1.1.35 | AP028031_1_1641 | -
rxn06037_c0: (3S)-3-Hydroxyacyl-CoA:NAD+ oxidoreductase | NAD + (S)-3-Hydroxyacyl-CoA <=> H+ + NADH + 3-Oxoacyl-CoA | cytosol | 1.1.1.35 | AP028031_1_1641 | -
rxn06216_c0: (3S)-3-Hydroxyacyl-CoA hydro-lyase | (S)-3-Hydroxyacyl-CoA <=> H2O + trans-2-Enoyl-CoA | cytosol | 4.2.1.74 | - | -
rxn06777_c0: (S)-3-Hydroxytetradecanoyl-CoA:NAD+ oxidoreductase | H+ + NADH + 3-Oxotetradecanoyl-CoA => NAD + (S)-3-Hydroxytetradecanoyl-CoA | cytosol | 1.1.1.35 | AP028031_1_1641 | -
rxn03241_c0: (S)-3-Hydroxytetradecanoyl-CoA hydro-lyase | (S)-3-Hydroxytetradecanoyl-CoA <=> H2O + (2E)-Tetradecenoyl-CoA | cytosol | 4.2.1.74 | - | -
rxn07679_c0: rxn07679 | 3-Hydroxy-OPC8-CoA <=> H2O + trans-2-Enoyl-OPC8-CoA | cytosol | 4.2.1.74 | - | -
rxn07680_c0: rxn07680 | NAD + 3-Hydroxy-OPC8-CoA <=> H+ + NADH + 3-Oxo-OPC8-CoA | cytosol | 1.1.1.35 | AP028031_1_1641 | -
rxn07683_c0: rxn07683 | 3-Hydroxy-OPC6-CoA <=> H2O + trans-2-Enoyl-OPC6-CoA | cytosol | 4.2.1.74 | - | -
rxn07684_c0: rxn07684 | NAD + 3-Hydroxy-OPC6-CoA <=> H+ + NADH + 3-Oxo-OPC6-CoA | cytosol | 1.1.1.35 | AP028031_1_1641 | -
rxn07687_c0: rxn07687 | 3-Hydroxy-OPC4-CoA <=> H2O + trans-2-Enoyl-OPC4-CoA | cytosol | 4.2.1.74 | - | -
rxn07688_c0: rxn07688 | NAD + 3-Hydroxy-OPC4-CoA <=> H+ + NADH + 3-Oxo-OPC4-CoA | cytosol | 1.1.1.35 | AP028031_1_1641 | -
rxn07883_c0: 3-hydroxy-5-methylhex-4-enoyl-CoA:NAD+ oxidoreductase | NAD + 3-Hydroxy-5-methylhex-4-enoyl-CoA <=> H+ + NADH + 5-Methyl-3-oxo-4-hexenoyl-CoA | cytosol | 1.1.1.35 | AP028031_1_1641 | -
rxn08700_c0: 3-hydroxyacyl-CoA dehydrogenase (3-oxooctadecanoyl-CoA) | NAD + (S)-3-Hydroxyoctadecanoyl-CoA => H+ + NADH + 3-Oxostearoyl-CoA | cytosol | 1.1.1.35 | AP028031_1_1641 | -
rxn15510_c0: 3-Hydroxy-2-methylpropanoate:NAD+ oxidoreductase | NAD + (2R)-3-hydroxy-2-methylpropanoate <=> H+ + NADH + (2S)-2-methyl-3-oxopropanoate | cytosol | 1.1.1.35 | AP028031_1_1641 | -

Genes: AP028031_1_1643, AP028031_1_1641